Mus musculus (SchroederLabWSU/ecMMU1868-TPS): Transport, extracellular (part 26 of 37)
Organism: Mus musculus
6163 reactions and 291 genes.

- Glutaminyl-Asparaginyl-Leucine [extracellular] + Proton [extracellular] + 0.191814 prot_Q8VEK9 [cytoplasm] -> Glutaminyl-Asparaginyl-Leucine [cytoplasm] + Proton [cytoplasm]. Transport of GluAsnLeu, Extracellular, encoded by Slc15a2.
- Glutaminyl-Asparaginyl-Leucine [cytoplasm] + Proton [cytoplasm] + 0.191814 prot_Q8VEK9 [cytoplasm] -> Glutaminyl-Asparaginyl-Leucine [extracellular] + Proton [extracellular]. Transport of GluAsnLeu, Extracellular (reversible), encoded by Slc15a2.
- Glutamyl-Glutamate [extracellular] + Proton [extracellular] + 3.21795 prot_Q14BA3 [cytoplasm] -> Glutamyl-Glutamate [cytoplasm] + Proton [cytoplasm]. Transport of GluGlu, Extracellular, encoded by Slc15a1.
- Glutamyl-Glutamate [cytoplasm] + Proton [cytoplasm] + 3.21795 prot_Q14BA3 [cytoplasm] -> Glutamyl-Glutamate [extracellular] + Proton [extracellular]. Transport of GluGlu, Extracellular (reversible), encoded by Slc15a1.
- Glutamyl-Glutamate [extracellular] + Proton [extracellular] + 0.153927 prot_Q8VEK9 [cytoplasm] -> Glutamyl-Glutamate [cytoplasm] + Proton [cytoplasm]. Transport of GluGlu, Extracellular, encoded by Slc15a2.
- Glutamyl-Glutamate [cytoplasm] + Proton [cytoplasm] + 0.153927 prot_Q8VEK9 [cytoplasm] -> Glutamyl-Glutamate [extracellular] + Proton [extracellular]. Transport of GluGlu, Extracellular (reversible), encoded by Slc15a2.
- Glutamyl-Isoleucyl-Lysine [extracellular] + Proton [extracellular] + 5.16228 prot_Q14BA3 [cytoplasm] -> Glutamyl-Isoleucyl-Lysine [cytoplasm] + Proton [cytoplasm]. Transport of GluIleLys, Extracellular, encoded by Slc15a1.
- Glutamyl-Isoleucyl-Lysine [cytoplasm] + Proton [cytoplasm] + 5.16228 prot_Q14BA3 [cytoplasm] -> Glutamyl-Isoleucyl-Lysine [extracellular] + Proton [extracellular]. Transport of GluIleLys, Extracellular (reversible), encoded by Slc15a1.
- Glutamyl-Isoleucyl-Lysine [extracellular] + Proton [extracellular] + 0.481018 prot_Q8VEK9 [cytoplasm] -> Glutamyl-Isoleucyl-Lysine [cytoplasm] + Proton [cytoplasm]. Transport of GluIleLys, Extracellular, encoded by Slc15a2.
- Glutamyl-Isoleucyl-Lysine [cytoplasm] + Proton [cytoplasm] + 0.481018 prot_Q8VEK9 [cytoplasm] -> Glutamyl-Isoleucyl-Lysine [extracellular] + Proton [extracellular]. Transport of GluIleLys, Extracellular (reversible), encoded by Slc15a2.
- Glutamyl-Leucine [extracellular] + Proton [extracellular] + 3.06019 prot_Q14BA3 [cytoplasm] -> Glutamyl-Leucine [cytoplasm] + Proton [cytoplasm]. Transport of GluLeu, Extracellular, encoded by Slc15a1.
- Glutamyl-Leucine [cytoplasm] + Proton [cytoplasm] + 3.06019 prot_Q14BA3 [cytoplasm] -> Glutamyl-Leucine [extracellular] + Proton [extracellular]. Transport of GluLeu, Extracellular (reversible), encoded by Slc15a1.
- Glutamyl-Leucine [extracellular] + Proton [extracellular] + 0.199484 prot_Q8VEK9 [cytoplasm] -> Glutamyl-Leucine [cytoplasm] + Proton [cytoplasm]. Transport of GluLeu, Extracellular, encoded by Slc15a2.
- Glutamyl-Leucine [cytoplasm] + Proton [cytoplasm] + 0.199484 prot_Q8VEK9 [cytoplasm] -> Glutamyl-Leucine [extracellular] + Proton [extracellular]. Transport of GluLeu, Extracellular (reversible), encoded by Slc15a2.
- Glutamyl-Methioninyl-Histidine [extracellular] + Proton [extracellular] + 2.35179 prot_Q14BA3 [cytoplasm] -> Glutamyl-Methioninyl-Histidine [cytoplasm] + Proton [cytoplasm]. Transport of GluMetHis, Extracellular, encoded by Slc15a1.
- Glutamyl-Methioninyl-Histidine [cytoplasm] + Proton [cytoplasm] + 2.35179 prot_Q14BA3 [cytoplasm] -> Glutamyl-Methioninyl-Histidine [extracellular] + Proton [extracellular]. Transport of GluMetHis, Extracellular (reversible), encoded by Slc15a1.
- Glutamyl-Methioninyl-Histidine [extracellular] + Proton [extracellular] + 0.812818 prot_Q8VEK9 [cytoplasm] -> Glutamyl-Methioninyl-Histidine [cytoplasm] + Proton [cytoplasm]. Transport of GluMetHis, Extracellular, encoded by Slc15a2.
- Glutamyl-Methioninyl-Histidine [cytoplasm] + Proton [cytoplasm] + 0.812818 prot_Q8VEK9 [cytoplasm] -> Glutamyl-Methioninyl-Histidine [extracellular] + Proton [extracellular]. Transport of GluMetHis, Extracellular (reversible), encoded by Slc15a2.
- Glutamyl-Methionine [extracellular] + Proton [extracellular] + 2.4479 prot_Q14BA3 [cytoplasm] -> Glutamyl-Methionine [cytoplasm] + Proton [cytoplasm]. Transport of GluMet, Extracellular, encoded by Slc15a1.
- Glutamyl-Methionine [cytoplasm] + Proton [cytoplasm] + 2.4479 prot_Q14BA3 [cytoplasm] -> Glutamyl-Methionine [extracellular] + Proton [extracellular]. Transport of GluMet, Extracellular (reversible), encoded by Slc15a1.
- Glutamyl-Methionine [extracellular] + Proton [extracellular] + 0.124786 prot_Q8VEK9 [cytoplasm] -> Glutamyl-Methionine [cytoplasm] + Proton [cytoplasm]. Transport of GluMet, Extracellular, encoded by Slc15a2.
- Glutamyl-Methionine [cytoplasm] + Proton [cytoplasm] + 0.124786 prot_Q8VEK9 [cytoplasm] -> Glutamyl-Methionine [extracellular] + Proton [extracellular]. Transport of GluMet, Extracellular (reversible), encoded by Slc15a2.
- D-Glucosyl-N-Acylsphingosine [Golgi] -> D-Glucosyl-N-Acylsphingosine [extracellular]. Vesicle Transport of Glucosylceramide from Golgi to Extracellular, no gene assigned.
- Adenosine Triphosphate [Golgi] + D-Glucosyl-N-Acylsphingosine [extracellular] + Water [Golgi] -> Adenosine Diphosphate [Golgi] + D-Glucosyl-N-Acylsphingosine [Golgi] + Proton [Golgi] + Orthophosphate [Golgi]. Endocytosis of Glucosylceramide, no gene assigned.
- Adenosine Triphosphate [lysosome] + D-Glucosyl-N-Acylsphingosine [extracellular] + Water [lysosome] -> Adenosine Diphosphate [lysosome] + D-Glucosyl-N-Acylsphingosine [lysosome] + Proton [lysosome] + Orthophosphate [lysosome]. Endocytosis of Glucosylceramide, no gene assigned.
- D-Glucosyl-N-Acylsphingosine [extracellular] + 0.606979 prot_D3Z1H8 [cytoplasm] -> D-Glucosyl-N-Acylsphingosine [cytoplasm]. HMR 0770 (reversible), encoded by Gltp.
- D-Glucosyl-N-Acylsphingosine [cytoplasm] + 0.606979 prot_D3Z1H8 [cytoplasm] -> D-Glucosyl-N-Acylsphingosine [extracellular]. HMR 0770, encoded by Gltp.
- Glutamyl-Threonyl-Lysine [extracellular] + Proton [extracellular] + 3.52567 prot_Q14BA3 [cytoplasm] -> Glutamyl-Threonyl-Lysine [cytoplasm] + Proton [cytoplasm]. Transport of GluThrLys, Extracellular, encoded by Slc15a1.
- Glutamyl-Threonyl-Lysine [cytoplasm] + Proton [cytoplasm] + 3.52567 prot_Q14BA3 [cytoplasm] -> Glutamyl-Threonyl-Lysine [extracellular] + Proton [extracellular]. Transport of GluThrLys, Extracellular (reversible), encoded by Slc15a1.
- Glutamyl-Threonyl-Lysine [extracellular] + Proton [extracellular] + 0.230533 prot_Q8VEK9 [cytoplasm] -> Glutamyl-Threonyl-Lysine [cytoplasm] + Proton [cytoplasm]. Transport of GluThrLys, Extracellular, encoded by Slc15a2.
- Glutamyl-Threonyl-Lysine [cytoplasm] + Proton [cytoplasm] + 0.230533 prot_Q8VEK9 [cytoplasm] -> Glutamyl-Threonyl-Lysine [extracellular] + Proton [extracellular]. Transport of GluThrLys, Extracellular (reversible), encoded by Slc15a2.
- Glutamyl-Threonine [extracellular] + Proton [extracellular] + 4.11101 prot_Q14BA3 [cytoplasm] -> Glutamyl-Threonine [cytoplasm] + Proton [cytoplasm]. Transport of GluThr, Extracellular, encoded by Slc15a1.
- Glutamyl-Threonine [cytoplasm] + Proton [cytoplasm] + 4.11101 prot_Q14BA3 [cytoplasm] -> Glutamyl-Threonine [extracellular] + Proton [extracellular]. Transport of GluThr, Extracellular (reversible), encoded by Slc15a1.
- Glutamyl-Threonine [extracellular] + Proton [extracellular] + 0.29871 prot_Q8VEK9 [cytoplasm] -> Glutamyl-Threonine [cytoplasm] + Proton [cytoplasm]. Transport of GluThr, Extracellular, encoded by Slc15a2.
- Glutamyl-Threonine [cytoplasm] + Proton [cytoplasm] + 0.29871 prot_Q8VEK9 [cytoplasm] -> Glutamyl-Threonine [extracellular] + Proton [extracellular]. Transport of GluThr, Extracellular (reversible), encoded by Slc15a2.
- Glutamyl-Tryptophanyl-Alanine [extracellular] + Proton [extracellular] + 3.39122 prot_Q14BA3 [cytoplasm] -> Glutamyl-Tryptophanyl-Alanine [cytoplasm] + Proton [cytoplasm]. Transport of GluTrpAla, Extracellular, encoded by Slc15a1.
- Glutamyl-Tryptophanyl-Alanine [cytoplasm] + Proton [cytoplasm] + 3.39122 prot_Q14BA3 [cytoplasm] -> Glutamyl-Tryptophanyl-Alanine [extracellular] + Proton [extracellular]. Transport of GluTrpAla, Extracellular (reversible), encoded by Slc15a1.
- Glutamyl-Tryptophanyl-Alanine [extracellular] + Proton [extracellular] + 0.25323 prot_Q8VEK9 [cytoplasm] -> Glutamyl-Tryptophanyl-Alanine [cytoplasm] + Proton [cytoplasm]. Transport of GluTrpAla, Extracellular, encoded by Slc15a2.
- Glutamyl-Tryptophanyl-Alanine [cytoplasm] + Proton [cytoplasm] + 0.25323 prot_Q8VEK9 [cytoplasm] -> Glutamyl-Tryptophanyl-Alanine [extracellular] + Proton [extracellular]. Transport of GluTrpAla, Extracellular (reversible), encoded by Slc15a2.
- D-Glyceraldehyde [extracellular] + Sodium [extracellular] -> D-Glyceraldehyde [cytoplasm] + Sodium [cytoplasm]. Transport of Glyceraldehyde, no gene assigned.
- D-Glyceraldehyde [cytoplasm] + Sodium [cytoplasm] -> D-Glyceraldehyde [extracellular] + Sodium [extracellular]. Transport of Glyceraldehyde (reversible), no gene assigned.
- Glycerol 2-Phosphate + 0.912804 prot_standard -> Glycerol 3-Phosphate in the cytoplasm. Formation of Glycerol-3-Phosphate, no gene assigned.
- Glycerol 3-Phosphate + 0.912804 prot_standard -> Glycerol 2-Phosphate in the cytoplasm. Formation of Glycerol-3-Phosphate (reversible), no gene assigned.
- Glycerol 2-Phosphate [cytoplasm] + 2 Proton [cytoplasm] -> Glycerol 2-Phosphate [extracellular] + 2 Proton [extracellular]. Transport of Glycerol-2-Phosphate, no gene assigned.
- Glycerol 2-Phosphate [extracellular] + 2 Proton [extracellular] -> Glycerol 2-Phosphate [cytoplasm] + 2 Proton [cytoplasm]. Transport of Glycerol-2-Phosphate (reversible), no gene assigned.
- Glycerol 3-Phosphate [cytoplasm] -> Glycerol 3-Phosphate [extracellular]. Transport of Glycerophosphoric Acid (reversible), no gene assigned.
- Glycerol 3-Phosphate [extracellular] -> Glycerol 3-Phosphate [cytoplasm]. Transport of Glycerophosphoric Acid, no gene assigned.
- Glycolate [extracellular] -> Glycolate [cytoplasm]. Glycolate transport via diffusion, no gene assigned.
- Glycolate [cytoplasm] -> Glycolate [extracellular]. Glycolate transport via diffusion (reversible), no gene assigned.
- D-Glycerate [cytoplasm] -> D-Glycerate [extracellular]. Transport of D-Glycerate, Diffusion, no gene assigned.
- D-Glycerate [extracellular] -> D-Glycerate [cytoplasm]. Transport of D-Glycerate, Diffusion (reversible), no gene assigned.
- Glycerol [cytoplasm] -> Glycerol [extracellular]. Glycerol transport via channel, no gene assigned.
- Glycerol [extracellular] -> Glycerol [cytoplasm]. Glycerol transport via channel (reversible), no gene assigned.
- Glycerol [cytoplasm] + Water [cytoplasm] + 0.0821072 prot_Q8R2N1 [cytoplasm] -> Glycerol [extracellular] + Water [extracellular]. Water And Glycerol Transport by Aqp (reversible), encoded by Aqp3.
- Glycerol [extracellular] + Water [extracellular] + 0.0821072 prot_Q8R2N1 [cytoplasm] -> Glycerol [cytoplasm] + Water [cytoplasm]. Water And Glycerol Transport by Aqp, encoded by Aqp3.
- Glycerol [cytoplasm] + Water [cytoplasm] + 0.547745 prot_Q5DX24 [cytoplasm] -> Glycerol [extracellular] + Water [extracellular]. Water And Glycerol Transport by Aqp (reversible), encoded by Aqp7.
- Glycerol [extracellular] + Water [extracellular] + 0.547745 prot_Q5DX24 [cytoplasm] -> Glycerol [cytoplasm] + Water [cytoplasm]. Water And Glycerol Transport by Aqp, encoded by Aqp7.
- Glycerol [cytoplasm] + Water [cytoplasm] + 0.0771008 prot_Q4FK77 [cytoplasm] -> Glycerol [extracellular] + Water [extracellular]. Water And Glycerol Transport by Aqp (reversible), encoded by Aqp9.
- Glycerol [extracellular] + Water [extracellular] + 0.0771008 prot_Q4FK77 [cytoplasm] -> Glycerol [cytoplasm] + Water [cytoplasm]. Water And Glycerol Transport by Aqp, encoded by Aqp9.
- Glycyl-Histidyl-Asparagine [extracellular] + Proton [extracellular] + 4.38256 prot_Q14BA3 [cytoplasm] -> Glycyl-Histidyl-Asparagine [cytoplasm] + Proton [cytoplasm]. Transport of GlyHisAsn, Extracellular, encoded by Slc15a1.
- Glycyl-Histidyl-Asparagine [cytoplasm] + Proton [cytoplasm] + 4.38256 prot_Q14BA3 [cytoplasm] -> Glycyl-Histidyl-Asparagine [extracellular] + Proton [extracellular]. Transport of GlyHisAsn, Extracellular (reversible), encoded by Slc15a1.
- Glycyl-Histidyl-Asparagine [extracellular] + Proton [extracellular] + 0.479322 prot_Q8VEK9 [cytoplasm] -> Glycyl-Histidyl-Asparagine [cytoplasm] + Proton [cytoplasm]. Transport of GlyHisAsn, Extracellular, encoded by Slc15a2.
- Glycyl-Histidyl-Asparagine [cytoplasm] + Proton [cytoplasm] + 0.479322 prot_Q8VEK9 [cytoplasm] -> Glycyl-Histidyl-Asparagine [extracellular] + Proton [extracellular]. Transport of GlyHisAsn, Extracellular (reversible), encoded by Slc15a2.
- Glycyl-Histidyl-Lysine [extracellular] + Proton [extracellular] + 5.07606 prot_Q14BA3 [cytoplasm] -> Glycyl-Histidyl-Lysine [cytoplasm] + Proton [cytoplasm]. Transport of GlyHisLys, Extracellular, encoded by Slc15a1.
- Glycyl-Histidyl-Lysine [cytoplasm] + Proton [cytoplasm] + 5.07606 prot_Q14BA3 [cytoplasm] -> Glycyl-Histidyl-Lysine [extracellular] + Proton [extracellular]. Transport of GlyHisLys, Extracellular (reversible), encoded by Slc15a1.
- Glycyl-Histidyl-Lysine [extracellular] + Proton [extracellular] + 0.463023 prot_Q8VEK9 [cytoplasm] -> Glycyl-Histidyl-Lysine [cytoplasm] + Proton [cytoplasm]. Transport of GlyHisLys, Extracellular, encoded by Slc15a2.
- Glycyl-Histidyl-Lysine [cytoplasm] + Proton [cytoplasm] + 0.463023 prot_Q8VEK9 [cytoplasm] -> Glycyl-Histidyl-Lysine [extracellular] + Proton [extracellular]. Transport of GlyHisLys, Extracellular (reversible), encoded by Slc15a2.
- Glycyl-Lysyl-Cysteine [extracellular] + Proton [extracellular] + 5.99981 prot_Q14BA3 [cytoplasm] -> Glycyl-Lysyl-Cysteine [cytoplasm] + Proton [cytoplasm]. Transport of GlyLysCys, Extracellular, encoded by Slc15a1.
- Glycyl-Lysyl-Cysteine [cytoplasm] + Proton [cytoplasm] + 5.99981 prot_Q14BA3 [cytoplasm] -> Glycyl-Lysyl-Cysteine [extracellular] + Proton [extracellular]. Transport of GlyLysCys, Extracellular (reversible), encoded by Slc15a1.
- Glycyl-Lysyl-Cysteine [extracellular] + Proton [extracellular] + 0.774936 prot_Q8VEK9 [cytoplasm] -> Glycyl-Lysyl-Cysteine [cytoplasm] + Proton [cytoplasm]. Transport of GlyLysCys, Extracellular, encoded by Slc15a2.
- Glycyl-Lysyl-Cysteine [cytoplasm] + Proton [cytoplasm] + 0.774936 prot_Q8VEK9 [cytoplasm] -> Glycyl-Lysyl-Cysteine [extracellular] + Proton [extracellular]. Transport of GlyLysCys, Extracellular (reversible), encoded by Slc15a2.
- Glycyl-Lysyl-Phenylalanine [extracellular] + Proton [extracellular] + 4.911 prot_Q14BA3 [cytoplasm] -> Glycyl-Lysyl-Phenylalanine [cytoplasm] + Proton [cytoplasm]. Transport of GlyLysPhe, Extracellular, encoded by Slc15a1.
- Glycyl-Lysyl-Phenylalanine [cytoplasm] + Proton [cytoplasm] + 4.911 prot_Q14BA3 [cytoplasm] -> Glycyl-Lysyl-Phenylalanine [extracellular] + Proton [extracellular]. Transport of GlyLysPhe, Extracellular (reversible), encoded by Slc15a1.
- Glycyl-Lysyl-Phenylalanine [extracellular] + Proton [extracellular] + 0.896326 prot_Q8VEK9 [cytoplasm] -> Glycyl-Lysyl-Phenylalanine [cytoplasm] + Proton [cytoplasm]. Transport of GlyLysPhe, Extracellular, encoded by Slc15a2.
- Glycyl-Lysyl-Phenylalanine [cytoplasm] + Proton [cytoplasm] + 0.896326 prot_Q8VEK9 [cytoplasm] -> Glycyl-Lysyl-Phenylalanine [extracellular] + Proton [extracellular]. Transport of GlyLysPhe, Extracellular (reversible), encoded by Slc15a2.
- Glycyl-Tyrosyl-Lysine [extracellular] + Proton [extracellular] + 2.98746 prot_Q14BA3 [cytoplasm] -> Glycyl-Tyrosyl-Lysine [cytoplasm] + Proton [cytoplasm]. Transport of GlytyrLys, Extracellular, encoded by Slc15a1.
- Glycyl-Tyrosyl-Lysine [cytoplasm] + Proton [cytoplasm] + 2.98746 prot_Q14BA3 [cytoplasm] -> Glycyl-Tyrosyl-Lysine [extracellular] + Proton [extracellular]. Transport of GlytyrLys, Extracellular (reversible), encoded by Slc15a1.
- Glycyl-Tyrosyl-Lysine [extracellular] + Proton [extracellular] + 0.366747 prot_Q8VEK9 [cytoplasm] -> Glycyl-Tyrosyl-Lysine [cytoplasm] + Proton [cytoplasm]. Transport of GlytyrLys, Extracellular, encoded by Slc15a2.
- Glycyl-Tyrosyl-Lysine [cytoplasm] + Proton [cytoplasm] + 0.366747 prot_Q8VEK9 [cytoplasm] -> Glycyl-Tyrosyl-Lysine [extracellular] + Proton [extracellular]. Transport of GlytyrLys, Extracellular (reversible), encoded by Slc15a2.
- Glycyl-Valyl-Histidine [extracellular] + Proton [extracellular] + 26.2922 prot_Q14BA3 [cytoplasm] -> Glycyl-Valyl-Histidine [cytoplasm] + Proton [cytoplasm]. Transport of GlyValHis, Extracellular, encoded by Slc15a1.
- Glycyl-Valyl-Histidine [cytoplasm] + Proton [cytoplasm] + 26.2922 prot_Q14BA3 [cytoplasm] -> Glycyl-Valyl-Histidine [extracellular] + Proton [extracellular]. Transport of GlyValHis, Extracellular (reversible), encoded by Slc15a1.
- Glycyl-Valyl-Histidine [extracellular] + Proton [extracellular] + 5.51655 prot_Q8VEK9 [cytoplasm] -> Glycyl-Valyl-Histidine [cytoplasm] + Proton [cytoplasm]. Transport of GlyValHis, Extracellular, encoded by Slc15a2.
- Glycyl-Valyl-Histidine [cytoplasm] + Proton [cytoplasm] + 5.51655 prot_Q8VEK9 [cytoplasm] -> Glycyl-Valyl-Histidine [extracellular] + Proton [extracellular]. Transport of GlyValHis, Extracellular (reversible), encoded by Slc15a2.
- GlcNac-Alpha-1,4-Core 1 [cytoplasm] -> GlcNac-Alpha-1,4-Core 1 [extracellular]. Extracellular Transport of gncore  1, no gene assigned.
- GlcNac-Alpha-1,4-Core 1 [extracellular] -> GlcNac-Alpha-1,4-Core 1 [cytoplasm]. Extracellular Transport of gncore  1 (reversible), no gene assigned.
- GlcNac-Alpha-1,4-Core 2 [cytoplasm] -> GlcNac-Alpha-1,4-Core 2 [extracellular]. Extracellular Transport of gncore  2, no gene assigned.
- GlcNac-Alpha-1,4-Core 2 [extracellular] -> GlcNac-Alpha-1,4-Core 2 [cytoplasm]. Extracellular Transport of gncore  2 (reversible), no gene assigned.
- Gp1C Alpha [cytoplasm] -> Gp1C Alpha [extracellular]. Gp1calpha hs transport, no gene assigned.
- Gp1C Alpha [extracellular] -> Gp1C Alpha [cytoplasm]. Gp1calpha hs transport (reversible), no gene assigned.
- Gp1C [cytoplasm] -> Gp1C [extracellular]. Gp1c hs transport, no gene assigned.
- Gp1C [extracellular] -> Gp1C [cytoplasm]. Gp1c hs transport (reversible), no gene assigned.
- Gq1Balpha [cytoplasm] -> Gq1Balpha [extracellular]. Gq1balpha hs transport, no gene assigned.
- Gq1Balpha [extracellular] -> Gq1Balpha [cytoplasm]. Gq1balpha hs transport (reversible), no gene assigned.
- Gq1B [cytoplasm] -> Gq1B [extracellular]. Gq1b hs transport, no gene assigned.
- Gq1B [extracellular] -> Gq1B [cytoplasm]. Gq1b hs transport (reversible), no gene assigned.
- Guanosine [extracellular] + Proton [extracellular] + 0.112056 prot_D6RFS6 [cytoplasm] -> Guanosine [cytoplasm] + Proton [cytoplasm]. Guanosine transport in via proton symport, encoded by Slc28a3.
- Guanosine [cytoplasm] + Proton [cytoplasm] + 0.112056 prot_D6RFS6 [cytoplasm] -> Guanosine [extracellular] + Proton [extracellular]. Guanosine transport in via proton symport (reversible), encoded by Slc28a3.
- Guanosine [extracellular] + Sodium [extracellular] + 1.14076 prot_C1PHX7 [cytoplasm] -> Guanosine [cytoplasm] + Sodium [cytoplasm]. Guanosine transport in via sodium symport, encoded by Slc28a2.
- Guanosine [cytoplasm] + 3.07788 prot_A0A494BAC3 [cytoplasm] -> Guanosine [extracellular]. Guanosine facilated transport in cytosol (reversible), encoded by Slc29a2.
- Guanosine [extracellular] + Sodium [extracellular] + 0.112056 prot_D6RFS6 [cytoplasm] -> Guanosine [cytoplasm] + Sodium [cytoplasm]. Guanosine transport in via sodium symport, encoded by Slc28a3.
- Guanosine [cytoplasm] + 5.81189 prot_A8VP81 [cytoplasm] -> Guanosine [extracellular]. Guanosine facilated transport in cytosol (reversible), encoded by Slc29a1.
- Guanosine [extracellular] + 2 Sodium [extracellular] + 0.112056 prot_D6RFS6 [cytoplasm] -> Guanosine [cytoplasm] + 2 Sodium [cytoplasm]. Guanosine transport in via sodium (1:2) symport, encoded by Slc28a3.
- Guanosine [extracellular] + 3.07788 prot_A0A494BAC3 [cytoplasm] -> Guanosine [cytoplasm]. Guanosine facilated transport in cytosol, encoded by Slc29a2.
- Guanosine [extracellular] + 5.81189 prot_A8VP81 [cytoplasm] -> Guanosine [cytoplasm]. Guanosine facilated transport in cytosol, encoded by Slc29a1.
- Gt1A [cytoplasm] -> Gt1A [extracellular]. Gt1a hs transport, no gene assigned.
- Gt1A [extracellular] -> Gt1A [cytoplasm]. Gt1a hs transport (reversible), no gene assigned.
- Guanine [extracellular] + 1.1271 prot_A0A494BAC3 [cytoplasm] -> Guanine [cytoplasm]. Guanine transport, encoded by Slc29a2.
- Guanine [cytoplasm] + 1.1271 prot_A0A494BAC3 [cytoplasm] -> Guanine [extracellular]. Guanine transport (reversible), encoded by Slc29a2.
- Cis-Aconitate [cytoplasm] + 3 Sodium [cytoplasm] -> Cis-Aconitate [extracellular] + 3 Sodium [extracellular]. Transport of Cis-Aconitate, Extracellular, no gene assigned.
- Cis-Aconitate [extracellular] + 3 Sodium [extracellular] -> Cis-Aconitate [cytoplasm] + 3 Sodium [cytoplasm]. Transport of Cis-Aconitate, Extracellular (reversible), no gene assigned.
- 2,5-Dihydroxybenzoate [cytoplasm] -> 2,5-Dihydroxybenzoate [extracellular]. 2, 5-Dihydroxybenzoate Diffusion, Cytosol, no gene assigned.
- 2,5-Dihydroxybenzoate [extracellular] -> 2,5-Dihydroxybenzoate [cytoplasm]. 2, 5-Dihydroxybenzoate Diffusion, Cytosol (reversible), no gene assigned.
- O-Propanoylcarnitine [cytoplasm] -> O-Propanoylcarnitine [extracellular]. Transport of O-Propanoylcarnitine, Sodium Symport, no gene assigned.
- O-Propanoylcarnitine [extracellular] -> O-Propanoylcarnitine [cytoplasm]. Transport of O-Propanoylcarnitine, Sodium Symport (reversible), no gene assigned.
- Sodium [cytoplasm] + O-Propanoylcarnitine [cytoplasm] + 2.36996 prot_Q3USA0 [cytoplasm] -> Sodium [extracellular] + O-Propanoylcarnitine [extracellular]. Transport of O-Propanoylcarnitine, encoded by Slc22a5.
- Adenosine Triphosphate [cytoplasm] + Water [cytoplasm] + Hyocholic acid-24glucuronide, HCA-24G [cytoplasm] + 0.643202 prot_Q9CVX4 [cytoplasm] -> Adenosine Diphosphate [cytoplasm] + Proton [cytoplasm] + Hyocholic acid-24glucuronide, HCA-24G [extracellular] + Orthophosphate [cytoplasm]. Glucuronidated bile acid excretion (HCA-24G), encoded by Abcc3.
- Adenosine Triphosphate [cytoplasm] + Water [cytoplasm] + Hyocholic acid-24glucuronide, HCA-24G [cytoplasm] + 0.252748 prot_Q9JL39 [cytoplasm] -> Adenosine Diphosphate [cytoplasm] + Proton [cytoplasm] + Hyocholic acid-24glucuronide, HCA-24G [extracellular] + Orthophosphate [cytoplasm]. Glucuronidated bile acid excretion (HCA-24G), encoded by Abcb11.
- Adenosine Triphosphate [cytoplasm] + Water [cytoplasm] + Hyocholic acid-24glucuronide, HCA-24G [cytoplasm] + 0.313668 prot_Q9JL42 [cytoplasm] -> Adenosine Diphosphate [cytoplasm] + Proton [cytoplasm] + Hyocholic acid-24glucuronide, HCA-24G [extracellular] + Orthophosphate [cytoplasm]. Glucuronidated bile acid excretion (HCA-24G), encoded by Abcc2.
- Adenosine Triphosphate [cytoplasm] + Water [cytoplasm] + Hyocholic acid-24glucuronide, HCA-24G [cytoplasm] + 0.520854 prot_A0A0N4SWA2 [cytoplasm] -> Adenosine Diphosphate [cytoplasm] + Proton [cytoplasm] + Hyocholic acid-24glucuronide, HCA-24G [extracellular] + Orthophosphate [cytoplasm]. Glucuronidated bile acid excretion (HCA-24G), encoded by Abcg2.
- Hyocholic acid-24glucuronide, HCA-24G [cytoplasm] -> Hyocholic acid-24glucuronide, HCA-24G [endoplasmic_reticulum]. Glucuronidated Compound Transport (HCA-24G), no gene assigned.
- Hyocholic acid-24glucuronide, HCA-24G [endoplasmic_reticulum] -> Hyocholic acid-24glucuronide, HCA-24G [cytoplasm]. Glucuronidated Compound Transport (HCA-24G) (reversible), no gene assigned.
- Adenosine Triphosphate [cytoplasm] + Water [cytoplasm] + Hyocholic acid-6glucuronide, HCA-6G [cytoplasm] + 0.643202 prot_Q9CVX4 [cytoplasm] -> Adenosine Diphosphate [cytoplasm] + Proton [cytoplasm] + Hyocholic acid-6glucuronide, HCA-6G [extracellular] + Orthophosphate [cytoplasm]. Glucuronidated bile acid excretion (HCA-6G), encoded by Abcc3.
- Adenosine Triphosphate [cytoplasm] + Water [cytoplasm] + Hyocholic acid-6glucuronide, HCA-6G [cytoplasm] + 0.252748 prot_Q9JL39 [cytoplasm] -> Adenosine Diphosphate [cytoplasm] + Proton [cytoplasm] + Hyocholic acid-6glucuronide, HCA-6G [extracellular] + Orthophosphate [cytoplasm]. Glucuronidated bile acid excretion (HCA-6G), encoded by Abcb11.
- Adenosine Triphosphate [cytoplasm] + Water [cytoplasm] + Hyocholic acid-6glucuronide, HCA-6G [cytoplasm] + 0.313668 prot_Q9JL42 [cytoplasm] -> Adenosine Diphosphate [cytoplasm] + Proton [cytoplasm] + Hyocholic acid-6glucuronide, HCA-6G [extracellular] + Orthophosphate [cytoplasm]. Glucuronidated bile acid excretion (HCA-6G), encoded by Abcc2.
- Adenosine Triphosphate [cytoplasm] + Water [cytoplasm] + Hyocholic acid-6glucuronide, HCA-6G [cytoplasm] + 0.520854 prot_A0A0N4SWA2 [cytoplasm] -> Adenosine Diphosphate [cytoplasm] + Proton [cytoplasm] + Hyocholic acid-6glucuronide, HCA-6G [extracellular] + Orthophosphate [cytoplasm]. Glucuronidated bile acid excretion (HCA-6G), encoded by Abcg2.
- Hyocholic acid-6glucuronide, HCA-6G [cytoplasm] -> Hyocholic acid-6glucuronide, HCA-6G [endoplasmic_reticulum]. Glucuronidated Compound Transport (HCA-6G), no gene assigned.
- Hyocholic acid-6glucuronide, HCA-6G [endoplasmic_reticulum] -> Hyocholic acid-6glucuronide, HCA-6G [cytoplasm]. Glucuronidated Compound Transport (HCA-6G) (reversible), no gene assigned.
- Umbelliferone [extracellular] -> Umbelliferone [cytoplasm]. Xenobiotic transport, no gene assigned.
- Umbelliferone [cytoplasm] -> Umbelliferone [extracellular]. Xenobiotic transport (reversible), no gene assigned.
- L-Homocysteine [extracellular] -> L-Homocysteine [cytoplasm]. Homocysteine transport (extracellular), no gene assigned.
- L-Homocysteine [cytoplasm] -> L-Homocysteine [extracellular]. Homocysteine transport (extracellular) (reversible), no gene assigned.
- Adenosine Triphosphate [cytoplasm] + Water [cytoplasm] + Hyodeoxycholic acid-24glucuronide, HDCA-24G [cytoplasm] + 0.643202 prot_Q9CVX4 [cytoplasm] -> Adenosine Diphosphate [cytoplasm] + Proton [cytoplasm] + Hyodeoxycholic acid-24glucuronide, HDCA-24G [extracellular] + Orthophosphate [cytoplasm]. Glucuronidated bile acid excretion (HDCA-24G), encoded by Abcc3.
- Adenosine Triphosphate [cytoplasm] + Water [cytoplasm] + Hyodeoxycholic acid-24glucuronide, HDCA-24G [cytoplasm] + 0.252748 prot_Q9JL39 [cytoplasm] -> Adenosine Diphosphate [cytoplasm] + Proton [cytoplasm] + Hyodeoxycholic acid-24glucuronide, HDCA-24G [extracellular] + Orthophosphate [cytoplasm]. Glucuronidated bile acid excretion (HDCA-24G), encoded by Abcb11.
- Adenosine Triphosphate [cytoplasm] + Water [cytoplasm] + Hyodeoxycholic acid-24glucuronide, HDCA-24G [cytoplasm] + 0.313668 prot_Q9JL42 [cytoplasm] -> Adenosine Diphosphate [cytoplasm] + Proton [cytoplasm] + Hyodeoxycholic acid-24glucuronide, HDCA-24G [extracellular] + Orthophosphate [cytoplasm]. Glucuronidated bile acid excretion (HDCA-24G), encoded by Abcc2.
- Adenosine Triphosphate [cytoplasm] + Water [cytoplasm] + Hyodeoxycholic acid-24glucuronide, HDCA-24G [cytoplasm] + 0.520854 prot_A0A0N4SWA2 [cytoplasm] -> Adenosine Diphosphate [cytoplasm] + Proton [cytoplasm] + Hyodeoxycholic acid-24glucuronide, HDCA-24G [extracellular] + Orthophosphate [cytoplasm]. Glucuronidated bile acid excretion (HDCA-24G), encoded by Abcg2.
- Hyodeoxycholic acid-24glucuronide, HDCA-24G [cytoplasm] -> Hyodeoxycholic acid-24glucuronide, HDCA-24G [endoplasmic_reticulum]. Glucuronidated Compound Transport (HDCA-24G), no gene assigned.
- Hyodeoxycholic acid-24glucuronide, HDCA-24G [endoplasmic_reticulum] -> Hyodeoxycholic acid-24glucuronide, HDCA-24G [cytoplasm]. Glucuronidated Compound Transport (HDCA-24G) (reversible), no gene assigned.
- Adenosine Triphosphate [cytoplasm] + Water [cytoplasm] + Hyodeoxycholic acid-6glucuronide, HDCA-6G [cytoplasm] + 0.643202 prot_Q9CVX4 [cytoplasm] -> Adenosine Diphosphate [cytoplasm] + Proton [cytoplasm] + Hyodeoxycholic acid-6glucuronide, HDCA-6G [extracellular] + Orthophosphate [cytoplasm]. Glucuronidated bile acid excretion (HDCA-6G), encoded by Abcc3.
- Adenosine Triphosphate [cytoplasm] + Water [cytoplasm] + Hyodeoxycholic acid-6glucuronide, HDCA-6G [cytoplasm] + 0.252748 prot_Q9JL39 [cytoplasm] -> Adenosine Diphosphate [cytoplasm] + Proton [cytoplasm] + Hyodeoxycholic acid-6glucuronide, HDCA-6G [extracellular] + Orthophosphate [cytoplasm]. Glucuronidated bile acid excretion (HDCA-6G), encoded by Abcb11.
- Adenosine Triphosphate [cytoplasm] + Water [cytoplasm] + Hyodeoxycholic acid-6glucuronide, HDCA-6G [cytoplasm] + 0.313668 prot_Q9JL42 [cytoplasm] -> Adenosine Diphosphate [cytoplasm] + Proton [cytoplasm] + Hyodeoxycholic acid-6glucuronide, HDCA-6G [extracellular] + Orthophosphate [cytoplasm]. Glucuronidated bile acid excretion (HDCA-6G), encoded by Abcc2.
- Adenosine Triphosphate [cytoplasm] + Water [cytoplasm] + Hyodeoxycholic acid-6glucuronide, HDCA-6G [cytoplasm] + 0.520854 prot_A0A0N4SWA2 [cytoplasm] -> Adenosine Diphosphate [cytoplasm] + Proton [cytoplasm] + Hyodeoxycholic acid-6glucuronide, HDCA-6G [extracellular] + Orthophosphate [cytoplasm]. Glucuronidated bile acid excretion (HDCA-6G), encoded by Abcg2.
- Hyodeoxycholic acid-6glucuronide, HDCA-6G [cytoplasm] -> Hyodeoxycholic acid-6glucuronide, HDCA-6G [endoplasmic_reticulum]. Glucuronidated Compound Transport (HDCA-6G), no gene assigned.
- Hyodeoxycholic acid-6glucuronide, HDCA-6G [endoplasmic_reticulum] -> Hyodeoxycholic acid-6glucuronide, HDCA-6G [cytoplasm]. Glucuronidated Compound Transport (HDCA-6G) (reversible), no gene assigned.
- Palmitoleoyl-Carnitine [cytoplasm] + Sodium [cytoplasm] + 4.6551 prot_Q3USA0 [cytoplasm] -> Palmitoleoyl-Carnitine [extracellular] + Sodium [extracellular]. Transport of Palmitoleoyl-Carnitine, encoded by Slc22a5.
- Palmitoleoyl-Carnitine [extracellular] -> Palmitoleoyl-Carnitine [cytoplasm]. Transport of Palmitoleoyl-Carnitine, no gene assigned.
- Palmitoleoyl-Carnitine [cytoplasm] -> Palmitoleoyl-Carnitine [extracellular]. Transport of Palmitoleoyl-Carnitine (reversible), no gene assigned.
- Trans-Hexadec-2-Enoyl Carnitine [cytoplasm] -> Trans-Hexadec-2-Enoyl Carnitine [extracellular]. Passive Diffusion into Extracellular Space, no gene assigned.
- Trans-Hexadec-2-Enoyl Carnitine [extracellular] + Sodium [extracellular] + 5.04035 prot_Q3USA0 [cytoplasm] -> Trans-Hexadec-2-Enoyl Carnitine [cytoplasm] + Sodium [cytoplasm]. Uptake via Octn2 Transporter into Extracellular Space, encoded by Slc22a5.
- Trans-Hexadec-2-Enoyl Carnitine [extracellular] + Sodium [extracellular] + 3.31259 prot_Q3UFR4 [cytoplasm] -> Trans-Hexadec-2-Enoyl Carnitine [cytoplasm] + Sodium [cytoplasm]. Uptake via Octn2 Transporter into Extracellular Space, encoded by Slc1a5.
- Trans-Hexadec-2-Enoyl Carnitine [extracellular] -> Trans-Hexadec-2-Enoyl Carnitine [cytoplasm]. Passive Diffusion into Extracellular Space (reversible), no gene assigned.
- 4-Hydroxyestradiol [cytoplasm] -> 4-Hydroxyestradiol [extracellular]. Hydroxylated estrogen derivative transport, no gene assigned.
- 4-Hydroxyestradiol [extracellular] -> 4-Hydroxyestradiol [cytoplasm]. Hydroxylated estrogen derivative transport (reversible), no gene assigned.
- Cerotic Acid [extracellular] -> Cerotic Acid [cytoplasm]. Fatty acid transport via diffusion, no gene assigned.
- Cerotic Acid [cytoplasm] -> Cerotic Acid [extracellular]. Fatty acid transport via diffusion (reversible), no gene assigned.
- Adenosine Triphosphate [cytoplasm] + Water [cytoplasm] + Cerotic Acid [cytoplasm] + 97.5793 prot_Q8BPY1 [cytoplasm] -> Adenosine Diphosphate [cytoplasm] + Proton [cytoplasm] + Cerotic Acid [extracellular] + Orthophosphate [cytoplasm]. HMR 0343, encoded by Abca1.
- Adenosine Triphosphate [cytoplasm] + Water [cytoplasm] + Hexadecanediocacid [cytoplasm] -> Adenosine Diphosphate [cytoplasm] + Proton [cytoplasm] + Hexadecanediocacid [extracellular] + Orthophosphate [cytoplasm]. Transport of Hexadecanediocacid by FATP, no gene assigned.
- Hexadecanediocacid [extracellular] -> Hexadecanediocacid [cytoplasm]. Transport of Hexadecanediocacid by Diffusion (reversible), no gene assigned.
- Hexadecanediocacid [cytoplasm] -> Hexadecanediocacid [extracellular]. Transport of Hexadecanediocacid by Diffusion, no gene assigned.
- Homogentisate [cytoplasm] -> Homogentisate [extracellular]. Transport of Homogentisate, no gene assigned.
- Homogentisate [extracellular] -> Homogentisate [cytoplasm]. Transport of Homogentisate (reversible), no gene assigned.
- Proton [extracellular] + Histidyl-Arginyl-Cysteine [extracellular] + 3.30134 prot_Q14BA3 [cytoplasm] -> Proton [cytoplasm] + Histidyl-Arginyl-Cysteine [cytoplasm]. Transport of HisArgCys, Extracellular, encoded by Slc15a1.
- Proton [cytoplasm] + Histidyl-Arginyl-Cysteine [cytoplasm] + 3.30134 prot_Q14BA3 [cytoplasm] -> Proton [extracellular] + Histidyl-Arginyl-Cysteine [extracellular]. Transport of HisArgCys, Extracellular (reversible), encoded by Slc15a1.
- Proton [extracellular] + Histidyl-Arginyl-Cysteine [extracellular] + 0.266543 prot_Q8VEK9 [cytoplasm] -> Proton [cytoplasm] + Histidyl-Arginyl-Cysteine [cytoplasm]. Transport of HisArgCys, Extracellular, encoded by Slc15a2.
- Proton [cytoplasm] + Histidyl-Arginyl-Cysteine [cytoplasm] + 0.266543 prot_Q8VEK9 [cytoplasm] -> Proton [extracellular] + Histidyl-Arginyl-Cysteine [extracellular]. Transport of HisArgCys, Extracellular (reversible), encoded by Slc15a2.
- Proton [extracellular] + Histidyl-Arginyl-Serine [extracellular] + 3.44971 prot_Q14BA3 [cytoplasm] -> Proton [cytoplasm] + Histidyl-Arginyl-Serine [cytoplasm]. Transport of HisArgSer, Extracellular, encoded by Slc15a1.
- Proton [cytoplasm] + Histidyl-Arginyl-Serine [cytoplasm] + 3.44971 prot_Q14BA3 [cytoplasm] -> Proton [extracellular] + Histidyl-Arginyl-Serine [extracellular]. Transport of HisArgSer, Extracellular (reversible), encoded by Slc15a1.
- Proton [extracellular] + Histidyl-Arginyl-Serine [extracellular] + 0.429441 prot_Q8VEK9 [cytoplasm] -> Proton [cytoplasm] + Histidyl-Arginyl-Serine [cytoplasm]. Transport of HisArgSer, Extracellular, encoded by Slc15a2.
- Proton [cytoplasm] + Histidyl-Arginyl-Serine [cytoplasm] + 0.429441 prot_Q8VEK9 [cytoplasm] -> Proton [extracellular] + Histidyl-Arginyl-Serine [extracellular]. Transport of HisArgSer, Extracellular (reversible), encoded by Slc15a2.
- Proton [extracellular] + Histidyl-Aspartate [extracellular] + 2.43104 prot_Q14BA3 [cytoplasm] -> Proton [cytoplasm] + Histidyl-Aspartate [cytoplasm]. Transport of HisAsp, Extracellular, encoded by Slc15a1.
- Proton [cytoplasm] + Histidyl-Aspartate [cytoplasm] + 2.43104 prot_Q14BA3 [cytoplasm] -> Proton [extracellular] + Histidyl-Aspartate [extracellular]. Transport of HisAsp, Extracellular (reversible), encoded by Slc15a1.
- Proton [extracellular] + Histidyl-Aspartate [extracellular] + 0.165364 prot_Q8VEK9 [cytoplasm] -> Proton [cytoplasm] + Histidyl-Aspartate [cytoplasm]. Transport of HisAsp, Extracellular, encoded by Slc15a2.
- Proton [cytoplasm] + Histidyl-Aspartate [cytoplasm] + 0.165364 prot_Q8VEK9 [cytoplasm] -> Proton [extracellular] + Histidyl-Aspartate [extracellular]. Transport of HisAsp, Extracellular (reversible), encoded by Slc15a2.
- Proton [extracellular] + Histidyl-Cystyl-Cysteine [extracellular] + 2.35179 prot_Q14BA3 [cytoplasm] -> Proton [cytoplasm] + Histidyl-Cystyl-Cysteine [cytoplasm]. Transport of HisCysCys, Extracellular, encoded by Slc15a1.
- Proton [cytoplasm] + Histidyl-Cystyl-Cysteine [cytoplasm] + 2.35179 prot_Q14BA3 [cytoplasm] -> Proton [extracellular] + Histidyl-Cystyl-Cysteine [extracellular]. Transport of HisCysCys, Extracellular (reversible), encoded by Slc15a1.
- Proton [extracellular] + Histidyl-Cystyl-Cysteine [extracellular] + 0.812818 prot_Q8VEK9 [cytoplasm] -> Proton [cytoplasm] + Histidyl-Cystyl-Cysteine [cytoplasm]. Transport of HisCysCys, Extracellular, encoded by Slc15a2.
- Proton [cytoplasm] + Histidyl-Cystyl-Cysteine [cytoplasm] + 0.812818 prot_Q8VEK9 [cytoplasm] -> Proton [extracellular] + Histidyl-Cystyl-Cysteine [extracellular]. Transport of HisCysCys, Extracellular (reversible), encoded by Slc15a2.
- Proton [extracellular] + Histidyl-Glutaminyl-Alanine [extracellular] + 2.42896 prot_Q14BA3 [cytoplasm] -> Proton [cytoplasm] + Histidyl-Glutaminyl-Alanine [cytoplasm]. Transport of HisGlnAla, Extracellular, encoded by Slc15a1.
- Proton [cytoplasm] + Histidyl-Glutaminyl-Alanine [cytoplasm] + 2.42896 prot_Q14BA3 [cytoplasm] -> Proton [extracellular] + Histidyl-Glutaminyl-Alanine [extracellular]. Transport of HisGlnAla, Extracellular (reversible), encoded by Slc15a1.
- Proton [extracellular] + Histidyl-Glutaminyl-Alanine [extracellular] + 0.191093 prot_Q8VEK9 [cytoplasm] -> Proton [cytoplasm] + Histidyl-Glutaminyl-Alanine [cytoplasm]. Transport of HisGlnAla, Extracellular, encoded by Slc15a2.
- Proton [cytoplasm] + Histidyl-Glutaminyl-Alanine [cytoplasm] + 0.191093 prot_Q8VEK9 [cytoplasm] -> Proton [extracellular] + Histidyl-Glutaminyl-Alanine [extracellular]. Transport of HisGlnAla, Extracellular (reversible), encoded by Slc15a2.
- Proton [extracellular] + Histidyl-Glutamyl-Glutamine [extracellular] + 2.76045 prot_Q14BA3 [cytoplasm] -> Proton [cytoplasm] + Histidyl-Glutamyl-Glutamine [cytoplasm]. Transport of HisGluGln, Extracellular, encoded by Slc15a1.